Latilactobacillus_curvatus_ELA214002__testmultiplegenomes.RAST.fbamodel (TheMEMOLab/SalmonMicrobialGenomeAtlas_SMGA): Starch and sucrose metabolism
Organism: Latilactobacillus curvatus
5 reactions and 6 genes.
The model file names no subsystems; reactions are grouped by the subsystem or pathway that their identifiers have in BiGG, VMH, KEGG or MetaCyc, so a group may be only a fragment of its pathway.

reaction | equation | compartment | EC | gene rule | PMID
rxn01966_c0: alpha,alpha-Trehalose:orthophosphate beta-D-glucosyltransferase | Phosphate + TRHL <-> D-Glucose + beta-D-Glucose 1-phosphate | cytosol_0 | 2.4.1.64 | Latilactobacillus_curvatus_ELA214002__testmultiplegenomes.RAST.CDS.1498 | -
rxn01132_c0: Maltose phosphate 1 beta D glucosyltransferase | Phosphate + Maltose <-> D-Glucose + beta-D-Glucose 1-phosphate | cytosol_0 | 2.4.1.8 | Latilactobacillus_curvatus_ELA214002__testmultiplegenomes.RAST.CDS.1498 | -
rxn00606_c0: alpha,alpha-Trehalose-6-phosphate phosphoglucohydrolase | H2O + Trehalose 6-phosphate <-> D-Glucose + D-glucose-6-phosphate | cytosol_0 | 3.2.1.122, 3.2.1.93 | Latilactobacillus_curvatus_ELA214002__testmultiplegenomes.RAST.CDS.663 | -
rxn01967_c0: beta-D-Glucose 1-phosphate 1,6-phosphomutase | beta-D-Glucose 1-phosphate <-> beta-D-Glucose 6-phosphate | cytosol_0 | 5.4.2.6 | Latilactobacillus_curvatus_ELA214002__testmultiplegenomes.RAST.CDS.1497 | -
rxn00222_c0: cellobiose glucohydrolase | H2O + CELB -> 2 D-Glucose | cytosol_0 | 3.2.1.21, 3.2.1.74 | Latilactobacillus_curvatus_ELA214002__testmultiplegenomes.RAST.CDS.374 or Latilactobacillus_curvatus_ELA214002__testmultiplegenomes.RAST.CDS.634 or Latilactobacillus_curvatus_ELA214002__testmultiplegenomes.RAST.CDS.373 | -

Genes: Latilactobacillus_curvatus_ELA214002__testmultiplegenomes.RAST.CDS.1498, Latilactobacillus_curvatus_ELA214002__testmultiplegenomes.RAST.CDS.1497, Latilactobacillus_curvatus_ELA214002__testmultiplegenomes.RAST.CDS.663, Latilactobacillus_curvatus_ELA214002__testmultiplegenomes.RAST.CDS.374, Latilactobacillus_curvatus_ELA214002__testmultiplegenomes.RAST.CDS.634, Latilactobacillus_curvatus_ELA214002__testmultiplegenomes.RAST.CDS.373